Transport, periplasmatic in Escherichia coli LCT EC106 (part 2 of 5)
Subsystem of AGORA2 Escherichia coli LCT EC106, a genome-scale metabolic model of Escherichia coli LCT EC106, version 2.01. It holds 1137 reactions.

213. Glucuronate transport in via proton symport N-(4-Hydroxyphenyl)Propanamide Glucuronide (AM5 Glucuronide), periplasmatic
   N-(4-Hydroxyphenyl)Propanamide Glucuronide (AM5 Glucuronide) [periplasm] + proton [periplasm] -> N-(4-Hydroxyphenyl)Propanamide Glucuronide (AM5 Glucuronide) [cytosol] + proton [cytosol]

214. beta-glucuronidase reaction product export N-(4-Hydroxyphenyl)Propanamide (AM5), periplasmatic
   N-(4-Hydroxyphenyl)Propanamide (AM5) [cytosol] -> N-(4-Hydroxyphenyl)Propanamide (AM5) [periplasm]

215. N-(4-Hydroxyphenyl)Propanamide (AM5) diffusion extracellular to periplasm
   N-(4-Hydroxyphenyl)Propanamide (AM5) [extracellular space] <-> N-(4-Hydroxyphenyl)Propanamide (AM5) [periplasm]

216. Desmethylnoralfentanil Glucuronide (AM6 Glucuronide) diffusion extracellular to periplasm
   Desmethylnoralfentanil Glucuronide (AM6 Glucuronide) [extracellular space] <-> Desmethylnoralfentanil Glucuronide (AM6 Glucuronide) [periplasm]

217. Glucuronate transport in via proton symport Desmethylnoralfentanil Glucuronide (AM6 Glucuronide), periplasmatic
   Desmethylnoralfentanil Glucuronide (AM6 Glucuronide) [periplasm] + proton [periplasm] -> Desmethylnoralfentanil Glucuronide (AM6 Glucuronide) [cytosol] + proton [cytosol]

218. beta-glucuronidase reaction product export Desmethylnoralfentanil (AM6), periplasmatic
   Desmethylnoralfentanil (AM6) [cytosol] -> Desmethylnoralfentanil (AM6) [periplasm]

219. Desmethylnoralfentanil (AM6) diffusion extracellular to periplasm
   Desmethylnoralfentanil (AM6) [extracellular space] <-> Desmethylnoralfentanil (AM6) [periplasm]

220. Carboxylamiodarone Glucuronide (M19) diffusion extracellular to periplasm
   Carboxylamiodarone Glucuronide (M19) [extracellular space] <-> Carboxylamiodarone Glucuronide (M19) [periplasm]

221. Glucuronate transport in via proton symport Carboxylamiodarone Glucuronide (M19), periplasmatic
   Carboxylamiodarone Glucuronide (M19) [periplasm] + proton [periplasm] -> Carboxylamiodarone Glucuronide (M19) [cytosol] + proton [cytosol]

222. beta-glucuronidase reaction product export Carboxylamiodarone (M12), periplasmatic
   Carboxylamiodarone (M12) [cytosol] -> Carboxylamiodarone (M12) [periplasm]

223. Carboxylamiodarone (M12) diffusion extracellular to periplasm
   Carboxylamiodarone (M12) [extracellular space] <-> Carboxylamiodarone (M12) [periplasm]

224. Amiodarone Glucuronide (M16) diffusion extracellular to periplasm
   Amiodarone Glucuronide (M16) [extracellular space] <-> Amiodarone Glucuronide (M16) [periplasm]

225. Glucuronate transport in via proton symport Amiodarone Glucuronide (M16), periplasmatic
   Amiodarone Glucuronide (M16) [periplasm] + proton [periplasm] -> Amiodarone Glucuronide (M16) [cytosol] + proton [cytosol]

226. beta-glucuronidase reaction product export Amiodarone, periplasmatic
   Amiodarone [cytosol] -> Amiodarone [periplasm]

227. Amiodarone diffusion extracellular to periplasm
   Amiodarone [extracellular space] <-> Amiodarone [periplasm]

228. Amantadine M6 Glucuronide diffusion extracellular to periplasm
   Amantadine M6 Glucuronide [extracellular space] <-> Amantadine M6 Glucuronide [periplasm]

229. Glucuronate transport in via proton symport Amantadine M6 Glucuronide, periplasmatic
   Amantadine M6 Glucuronide [periplasm] + proton [periplasm] -> Amantadine M6 Glucuronide [cytosol] + proton [cytosol]

230. beta-glucuronidase reaction product export Oxidation Product Of M3 M6, periplasmatic
   Oxidation Product Of M3 M6 [cytosol] -> Oxidation Product Of M3 M6 [periplasm]

231. Oxidation Product Of M3 M6 diffusion extracellular to periplasm
   Oxidation Product Of M3 M6 [extracellular space] <-> Oxidation Product Of M3 M6 [periplasm]

232. 4-Aminobenzoylglycine Glucuronide diffusion extracellular to periplasm
   4-Aminobenzoylglycine Glucuronide [extracellular space] <-> 4-Aminobenzoylglycine Glucuronide [periplasm]

233. Glucuronate transport in via proton symport 4-Aminobenzoylglycine Glucuronide, periplasmatic
   4-Aminobenzoylglycine Glucuronide [periplasm] + proton [periplasm] -> 4-Aminobenzoylglycine Glucuronide [cytosol] + proton [cytosol]

234. beta-glucuronidase reaction product export 4-Aminobenzoylglycine, periplasmatic
   4-Aminobenzoylglycine [cytosol] -> 4-Aminobenzoylglycine [periplasm]

235. 4-Aminobenzoylglycine diffusion extracellular to periplasm
   4-Aminobenzoylglycine [extracellular space] <-> 4-Aminobenzoylglycine [periplasm]

236. L-arabinose diffusion extracellular to periplasm
   L-arabinose [extracellular space] <-> L-arabinose [periplasm]

237. L-arabinose transport via ABC system, periplasmatic, EC 3.6.3.17
   L-arabinose [periplasm] + ATP [cytosol] + Water [cytosol] -> ADP [cytosol] + L-arabinose [cytosol] + proton [cytosol] + hydrogenphosphate [cytosol]

238. Arbutin diffusion extracellular to periplasm
   Arbutin [extracellular space] <-> Arbutin [periplasm]

239. arbutin transport via PEP:Pyr PTS, periplasmatic
   Arbutin [periplasm] + Phosphoenolpyruvate [cytosol] -> Arbutin 6-phosphate [cytosol] + Pyruvate [cytosol]

240. L-arginine diffusion extracellular to periplasm
   L-arginine [extracellular space] <-> L-arginine [periplasm]

241. Y+Lat2 Utilized Transport, periplasmatic
   L-arginine [periplasm] + Ornithine [cytosol] <-> L-arginine [cytosol] + Ornithine [periplasm]

242. Ornithine diffusion extracellular to periplasm
   Ornithine [extracellular space] <-> Ornithine [periplasm]

243. putrescine/ornithine antiporter, periplasmatic
   Ornithine [cytosol] + Putrescine [periplasm] <-> Ornithine [periplasm] + Putrescine [cytosol]

244. putrescine excretion (cytosol to extracellular), periplasmatic
   Putrescine [cytosol] -> Putrescine [periplasm]

245. Putrescine-ABC transport, periplasmatic, EC 3.6.3.31
   ATP [cytosol] + Water [cytosol] + Putrescine [periplasm] -> ADP [cytosol] + proton [cytosol] + hydrogenphosphate [cytosol] + Putrescine [cytosol]

246. putrescine transport in via proton symport, periplasmatic
   proton [periplasm] + Putrescine [periplasm] -> proton [cytosol] + Putrescine [cytosol]

247. Putrescine diffusion extracellular to periplasm
   Putrescine [extracellular space] <-> Putrescine [periplasm]

248. L-asparagine diffusion extracellular to periplasm
   L-asparagine [extracellular space] <-> L-asparagine [periplasm]

249. L-asparagine reversible transport via proton symport, periplasmatic
   L-asparagine [periplasm] + proton [periplasm] <-> L-asparagine [cytosol] + proton [cytosol]

250. L-aspartate diffusion extracellular to periplasm
   L-aspartate [extracellular space] <-> L-aspartate [periplasm]

251. L-aspartate transport via ABC system, periplasmatic, EC 3.6.3.21
   L-aspartate [periplasm] + ATP [cytosol] + Water [cytosol] -> ADP [cytosol] + L-aspartate [cytosol] + proton [cytosol] + hydrogenphosphate [cytosol]

252. Aspartate transport via proton symport (2 H) irreversible, periplasmatic
   L-aspartate [periplasm] + 2 proton [periplasm] -> L-aspartate [cytosol] + 2 proton [cytosol]

253. L-asparate transport via proton symport (3 H), periplasmatic
   L-aspartate [periplasm] + 3 proton [periplasm] -> L-aspartate [cytosol] + 3 proton [cytosol]

254. beta-glucuronidase reaction product export atorvastatin-acid, periplasmatic
   atorvastatin-acid [cytosol] -> atorvastatin-acid [periplasm]

255. atorvastatin-acid diffusion extracellular to periplasm
   atorvastatin-acid [extracellular space] <-> atorvastatin-acid [periplasm]

256. atorvastatin-acyl-glucuronide / G2 diffusion extracellular to periplasm
   atorvastatin-acyl-glucuronide / G2 [extracellular space] <-> atorvastatin-acyl-glucuronide / G2 [periplasm]

257. Glucuronate transport in via proton symport atorvastatin-acyl-glucuronide / G2, periplasmatic
   atorvastatin-acyl-glucuronide / G2 [periplasm] + proton [periplasm] -> atorvastatin-acyl-glucuronide / G2 [cytosol] + proton [cytosol]

258. atorvastatin-ether-glucuronide -G1 diffusion extracellular to periplasm
   atorvastatin-ether-glucuronide -G1 [extracellular space] <-> atorvastatin-ether-glucuronide -G1 [periplasm]

259. Glucuronate transport in via proton symport atorvastatin-ether-glucuronide -G1, periplasmatic
   atorvastatin-ether-glucuronide -G1 [periplasm] + proton [periplasm] -> atorvastatin-ether-glucuronide -G1 [cytosol] + proton [cytosol]

260. atorvastatin-lactone-ether-glucuronide / G3 diffusion extracellular to periplasm
   atorvastatin-lactone-ether-glucuronide / G3 [extracellular space] <-> atorvastatin-lactone-ether-glucuronide / G3 [periplasm]

261. Glucuronate transport in via proton symport atorvastatin-lactone-ether-glucuronide / G3, periplasmatic
   atorvastatin-lactone-ether-glucuronide / G3 [periplasm] + proton [periplasm] -> atorvastatin-lactone-ether-glucuronide / G3 [cytosol] + proton [cytosol]

262. beta-glucuronidase reaction product export atorvastatin-lactone, periplasmatic
   atorvastatin-lactone [cytosol] -> atorvastatin-lactone [periplasm]

263. atorvastatin-lactone diffusion extracellular to periplasm
   atorvastatin-lactone [extracellular space] <-> atorvastatin-lactone [periplasm]

264. Bis-(P-Hydroxy-Phenyl)-Pyridyl-2-Methane Glucuronide diffusion extracellular to periplasm
   Bis-(P-Hydroxy-Phenyl)-Pyridyl-2-Methane Glucuronide [extracellular space] <-> Bis-(P-Hydroxy-Phenyl)-Pyridyl-2-Methane Glucuronide [periplasm]

265. Glucuronate transport in via proton symport Bis-(P-Hydroxy-Phenyl)-Pyridyl-2-Methane Glucuronide, periplasmatic
   Bis-(P-Hydroxy-Phenyl)-Pyridyl-2-Methane Glucuronide [periplasm] + proton [periplasm] -> Bis-(P-Hydroxy-Phenyl)-Pyridyl-2-Methane Glucuronide [cytosol] + proton [cytosol]

266. beta-glucuronidase reaction product export (Bis-(P-Hydroxyphenyl)-Pyridyl-2-Methane, periplasmatic
   (Bis-(P-Hydroxyphenyl)-Pyridyl-2-Methane [cytosol] -> (Bis-(P-Hydroxyphenyl)-Pyridyl-2-Methane [periplasm]

267. (Bis-(P-Hydroxyphenyl)-Pyridyl-2-Methane diffusion extracellular to periplasm
   (Bis-(P-Hydroxyphenyl)-Pyridyl-2-Methane [extracellular space] <-> (Bis-(P-Hydroxyphenyl)-Pyridyl-2-Methane [periplasm]

268. beta-glucuronidase reaction product export BILR 355, periplasmatic
   BILR 355 [cytosol] -> BILR 355 [periplasm]

269. BILR 355 diffusion extracellular to periplasm
   BILR 355 [extracellular space] <-> BILR 355 [periplasm]

270. BILR M10 diffusion extracellular to periplasm
   BILR M10 [extracellular space] <-> BILR M10 [periplasm]

271. Glucuronate transport in via proton symport BILR M10, periplasmatic
   BILR M10 [periplasm] + proton [periplasm] -> BILR M10 [cytosol] + proton [cytosol]

272. BILR M12 diffusion extracellular to periplasm
   BILR M12 [extracellular space] <-> BILR M12 [periplasm]

273. Glucuronate transport in via proton symport BILR M12, periplasmatic
   BILR M12 [periplasm] + proton [periplasm] -> BILR M12 [cytosol] + proton [cytosol]

274. beta-glucuronidase reaction product export BILR M14, periplasmatic
   BILR M14 [cytosol] -> BILR M14 [periplasm]

275. BILR M14 diffusion extracellular to periplasm
   BILR M14 [extracellular space] <-> BILR M14 [periplasm]

276. BILR M15 diffusion extracellular to periplasm
   BILR M15 [extracellular space] <-> BILR M15 [periplasm]

277. Glucuronate transport in via proton symport BILR M15, periplasmatic
   BILR M15 [periplasm] + proton [periplasm] -> BILR M15 [cytosol] + proton [cytosol]

278. BILR M16 diffusion extracellular to periplasm
   BILR M16 [extracellular space] <-> BILR M16 [periplasm]

279. Glucuronate transport in via proton symport BILR M16, periplasmatic
   BILR M16 [periplasm] + proton [periplasm] -> BILR M16 [cytosol] + proton [cytosol]

280. beta-glucuronidase reaction product export BILR M7, periplasmatic
   BILR M7 [cytosol] -> BILR M7 [periplasm]

281. BILR M7 diffusion extracellular to periplasm
   BILR M7 [extracellular space] <-> BILR M7 [periplasm]

282. Bosentan Glucuronide diffusion extracellular to periplasm
   Bosentan Glucuronide [extracellular space] <-> Bosentan Glucuronide [periplasm]

283. Glucuronate transport in via proton symport Bosentan Glucuronide, periplasmatic
   Bosentan Glucuronide [periplasm] + proton [periplasm] -> Bosentan Glucuronide [cytosol] + proton [cytosol]

284. beta-glucuronidase reaction product export Bosentan, periplasmatic
   Bosentan [cytosol] -> Bosentan [periplasm]

285. Bosentan diffusion extracellular to periplasm
   Bosentan [extracellular space] <-> Bosentan [periplasm]

286. Biotin diffusion extracellular to periplasm
   Biotin [extracellular space] <-> Biotin [periplasm]

287. Biotin uptake via permease (reversible), periplasmatic
   Biotin [periplasm] <-> Biotin [cytosol]

288. butanesulfonate diffusion extracellular to periplasm
   butanesulfonate [extracellular space] <-> butanesulfonate [periplasm]

289. butanesulfonate transport via ABC system, periplasmatic
   ATP [cytosol] + butanesulfonate [periplasm] + Water [cytosol] -> ADP [cytosol] + butanesulfonate [cytosol] + proton [cytosol] + hydrogenphosphate [cytosol]

290. butyrate diffusion extracellular to periplasm
   Butyrate [extracellular space] <-> Butyrate [periplasm]

291. Butyrate Transport via Proton Symport, Reversible, periplasmatic
   Butyrate [periplasm] + proton [periplasm] <-> Butyrate [cytosol] + proton [cytosol]

292. Benzamide transport via proton symport, periplasm
   Benzamide [periplasm] + proton [periplasm] <-> Benzamide [cytosol] + proton [cytosol]

293. Benzoic Acid Glucuronide diffusion extracellular to periplasm
   Benzoic Acid Glucuronide [extracellular space] <-> Benzoic Acid Glucuronide [periplasm]

294. Glucuronate transport in via proton symport Benzoic Acid Glucuronide, periplasmatic
   Benzoic Acid Glucuronide [periplasm] + proton [periplasm] -> Benzoic Acid Glucuronide [cytosol] + proton [cytosol]

295. beta-glucuronidase reaction product export Benzoate, periplasmatic
   benzoate [cytosol] -> benzoate [periplasm]

296. benzoate diffusion extracellular to periplasm
   benzoate [extracellular space] <-> benzoate [periplasm]

297. chenodeoxycholate diffusion extracellular to periplasm
   chenodeoxycholate [extracellular space] <-> chenodeoxycholate [periplasm]

298. Bile acid transport, chenodeoxycholate, periplasmatic
   chenodeoxycholate [periplasm] + proton [periplasm] <-> chenodeoxycholate [cytosol] + proton [cytosol]

299. calcium(2+) diffusion extracellular to periplasm, EC 3.6.3.8
   calcium(2+) [extracellular space] <-> calcium(2+) [periplasm]

300. Calcium transport via proton antiport, irreversible, periplasmatic
   calcium(2+) [periplasm] + proton [cytosol] -> calcium(2+) [cytosol] + proton [periplasm]

301. S-carboxy ibuprofen glucuronide diffusion extracellular to periplasm
   S-carboxy ibuprofen glucuronide [extracellular space] <-> S-carboxy ibuprofen glucuronide [periplasm]

302. Glucuronate transport in via proton symport (in),S-carboxy ibuprofen glucuronide, periplasmatic
   S-carboxy ibuprofen glucuronide [periplasm] + proton [periplasm] -> S-carboxy ibuprofen glucuronide [cytosol] + proton [cytosol]

303. beta-glucuronidase reaction product export,S-carboxy ibuprofen, periplasmatic
   S-carboxy ibuprofen [cytosol] -> S-carboxy ibuprofen [periplasm]

304. S-carboxy ibuprofen diffusion extracellular to periplasm
   S-carboxy ibuprofen [extracellular space] <-> S-carboxy ibuprofen [periplasm]

305. Cob(I)alamin diffusion extracellular to periplasm
   Cob(I)alamin [extracellular space] <-> Cob(I)alamin [periplasm]

306. Cob(1)alamin transport via ABC system, periplasmatic, EC 3.6.3.33
   ATP [cytosol] + Cob(I)alamin [periplasm] + Water [cytosol] -> ADP [cytosol] + Cob(I)alamin [cytosol] + proton [cytosol] + hydrogenphosphate [cytosol]

307. Cobalamin secretion, periplasmatic
   Cob(I)alamin [cytosol] -> Cob(I)alamin [periplasm]

308. Cob(II)alamin diffusion extracellular to periplasm
   Cob(II)alamin [extracellular space] <-> Cob(II)alamin [periplasm]

309. Cob(II)alamin transport via ABC system, periplasmatic
   ATP [cytosol] + Cob(II)alamin [periplasm] + Water [cytosol] -> ADP [cytosol] + Cob(II)alamin [cytosol] + proton [cytosol] + hydrogenphosphate [cytosol]

310. Carbamazepine Glucuronide diffusion extracellular to periplasm
   Carbamazepine Glucuronide [extracellular space] <-> Carbamazepine Glucuronide [periplasm]

311. Glucuronate transport in via proton symport Carbamazepine Glucuronide, periplasmatic
   Carbamazepine Glucuronide [periplasm] + proton [periplasm] -> Carbamazepine Glucuronide [cytosol] + proton [cytosol]

312. beta-glucuronidase reaction product export Carbamazepine, periplasmatic
   Carbamazepine [cytosol] -> Carbamazepine [periplasm]

313. Carbamazepine diffusion extracellular to periplasm
   Carbamazepine [extracellular space] <-> Carbamazepine [periplasm]

314. cadmium transport out via ABC system, periplasmatic
   ATP [cytosol] + Cadmium [cytosol] + Water [cytosol] -> ADP [cytosol] + Cadmium [periplasm] + proton [cytosol] + hydrogenphosphate [cytosol]

315. Cadmium diffusion extracellular to periplasm
   Cadmium [extracellular space] <-> Cadmium [periplasm]

316. CD6168 Glucuronide diffusion extracellular to periplasm
   CD6168 Glucuronide [extracellular space] <-> CD6168 Glucuronide [periplasm]

317. Glucuronate transport in via proton symport CD6168 Glucuronide, periplasmatic
   CD6168 Glucuronide [periplasm] + proton [periplasm] -> CD6168 Glucuronide [cytosol] + proton [cytosol]

318. beta-glucuronidase reaction product export CD6168, periplasmatic
   CD6168 [cytosol] -> CD6168 [periplasm]

319. CD6168 diffusion extracellular to periplasm
   CD6168 [extracellular space] <-> CD6168 [periplasm]

320. cellobiose diffusion extracellular to periplasm
   cellobiose [extracellular space] <-> cellobiose [periplasm]

321. cellobiose transport via PEPPyr PTS, periplasmatic
   cellobiose [periplasm] + Phosphoenolpyruvate [cytosol] -> 6-Phospho-beta-D-glucosyl-(1,4)-D-glucose [cytosol] + Pyruvate [cytosol]

322. L-cysteinylglycine diffusion extracellular to periplasm
   L-cysteinylglycine [extracellular space] <-> L-cysteinylglycine [periplasm]

323. L-cysteinylglycine transport via ABC system, periplasmatic
   ATP [cytosol] + L-cysteinylglycine [periplasm] + Water [cytosol] -> ADP [cytosol] + L-cysteinylglycine [cytosol] + proton [cytosol] + hydrogenphosphate [cytosol]

324. Chloramphenicol 3-Glucuronide diffusion extracellular to periplasm
   Chloramphenicol 3-Glucuronide [extracellular space] <-> Chloramphenicol 3-Glucuronide [periplasm]

325. Glucuronate transport in via proton symport Chloramphenicol 3-Glucuronide, periplasmatic
   Chloramphenicol 3-Glucuronide [periplasm] + proton [periplasm] -> Chloramphenicol 3-Glucuronide [cytosol] + proton [cytosol]

326. beta-glucuronidase reaction product export Chloramphenicol, periplasmatic
   Chloramphenicol [cytosol] -> Chloramphenicol [periplasm]

327. Chloramphenicol diffusion extracellular to periplasm
   Chloramphenicol [extracellular space] <-> Chloramphenicol [periplasm]

328. Cholate diffusion extracellular to periplasm
   Cholate [extracellular space] <-> Cholate [periplasm]

329. Bile acid transport, cholate, periplasmatic
   Cholate [periplasm] + proton [periplasm] <-> Cholate [cytosol] + proton [cytosol]

330. Choline diffusion extracellular to periplasm
   Choline [extracellular space] <-> Choline [periplasm]

331. choline transport via proton symport, reversible, periplasmatic
   Choline [periplasm] + proton [periplasm] <-> Choline [cytosol] + proton [cytosol]

332. Citrate diffusion extracellular to periplasm
   Citrate [extracellular space] <-> Citrate [periplasm]

333. Citrate transport via succinate antiport, periplasmatic
   Citrate [periplasm] + Succinate [cytosol] <-> Citrate [cytosol] + Succinate [periplasm]

334. succinate transport via proton symport (2 H), periplasmatic
   2 proton [periplasm] + Succinate [periplasm] -> 2 proton [cytosol] + Succinate [cytosol]

335. Succinate transport via diffusion, periplasmatic
   Succinate [cytosol] <-> Succinate [periplasm]

336. Succintate transport via proton symport (3 H), periplasmatic
   3 proton [periplasm] + Succinate [periplasm] -> 3 proton [cytosol] + Succinate [cytosol]

337. Succinate diffusion extracellular to periplasm
   Succinate [extracellular space] <-> Succinate [periplasm]

338. iron (III) dicitrate transport via ABC system, periplasmatic
   ATP [cytosol] + 2 Citrate [periplasm] + Fe3+ [periplasm] + Water [cytosol] -> ADP [cytosol] + 2 Citrate [cytosol] + Fe3+ [cytosol] + proton [cytosol] + hydrogenphosphate [cytosol]

339. Carboxycelecoxib Glucuronide diffusion extracellular to periplasm
   Carboxycelecoxib Glucuronide [extracellular space] <-> Carboxycelecoxib Glucuronide [periplasm]

340. Glucuronate transport in via proton symport Carboxycelecoxib Glucuronide, periplasmatic
   Carboxycelecoxib Glucuronide [periplasm] + proton [periplasm] -> Carboxycelecoxib Glucuronide [cytosol] + proton [cytosol]

341. beta-glucuronidase reaction product export Carboxycelecoxib, periplasmatic
   Carboxycelecoxib [cytosol] -> Carboxycelecoxib [periplasm]

342. Carboxycelecoxib diffusion extracellular to periplasm
   Carboxycelecoxib [extracellular space] <-> Carboxycelecoxib [periplasm]

343. Celecoxib Glucuronide diffusion extracellular to periplasm
   Celecoxib Glucuronide [extracellular space] <-> Celecoxib Glucuronide [periplasm]

344. Glucuronate transport in via proton symport Celecoxib Glucuronide, periplasmatic
   Celecoxib Glucuronide [periplasm] + proton [periplasm] -> Celecoxib Glucuronide [cytosol] + proton [cytosol]

345. beta-glucuronidase reaction product export Celecoxib, periplasmatic
   Celecoxib [cytosol] -> Celecoxib [periplasm]

346. Celecoxib diffusion extracellular to periplasm
   Celecoxib [extracellular space] <-> Celecoxib [periplasm]

347. beta-glucuronidase reaction product export Clopidogrel Carboxylic Acid, periplasmatic
   Clopidogrel Carboxylic Acid [cytosol] -> Clopidogrel Carboxylic Acid [periplasm]

348. Clopidogrel Carboxylic Acid diffusion extracellular to periplasm
   Clopidogrel Carboxylic Acid [extracellular space] <-> Clopidogrel Carboxylic Acid [periplasm]

349. Clopidogrel Acyl-Beta-D-Glucuronide diffusion extracellular to periplasm
   Clopidogrel Acyl-Beta-D-Glucuronide [extracellular space] <-> Clopidogrel Acyl-Beta-D-Glucuronide [periplasm]

350. Glucuronate transport in via proton symport Clopidogrel Acyl-Beta-D-Glucuronide, periplasmatic
   Clopidogrel Acyl-Beta-D-Glucuronide [periplasm] + proton [periplasm] -> Clopidogrel Acyl-Beta-D-Glucuronide [cytosol] + proton [cytosol]

351. Chloride diffusion extracellular to periplasm
   Chloride [extracellular space] <-> Chloride [periplasm]

352. Major Facilitator(MFS) TCDB:2.A.1.14.6, periplasmatic
   Chloride [periplasm] <-> Chloride [cytosol]

353. carbon dioxide diffusion extracellular to periplasm
   Carbon dioxide [extracellular space] <-> Carbon dioxide [periplasm]

354. CO2 Transporter via Diffusion, periplasmatic
   Carbon dioxide [periplasm] <-> Carbon dioxide [cytosol]

355. Co2+ diffusion extracellular to periplasm
   Co2+ [extracellular space] <-> Co2+ [periplasm]

356. cobalt transport in/out via permease (no H+), periplasmatic
   Co2+ [cytosol] <-> Co2+ [periplasm]

357. L-Carnitine diffusion extracellular to periplasm
   L-Carnitine [extracellular space] <-> L-Carnitine [periplasm]

358. Carnitine/butyrobetaine antiporter, periplasmatic
   L-Carnitine [periplasm] + gamma-butyrobetaine [cytosol] <-> L-Carnitine [cytosol] + gamma-butyrobetaine [periplasm]

359. gamma-butyrobetaine diffusion extracellular to periplasm
   gamma-butyrobetaine [extracellular space] <-> gamma-butyrobetaine [periplasm]

360. beta-glucuronidase reaction product export cerivastatin-M1, periplasmatic
   cerivastatin-M1 [cytosol] -> cerivastatin-M1 [periplasm]

361. cerivastatin-M1 diffusion extracellular to periplasm
   cerivastatin-M1 [extracellular space] <-> cerivastatin-M1 [periplasm]

362. beta-glucuronidase reaction product export cerivastatin-M23, periplasmatic
   cerivastatin-M23 [cytosol] -> cerivastatin-M23 [periplasm]

363. cerivastatin-M23 diffusion extracellular to periplasm
   cerivastatin-M23 [extracellular space] <-> cerivastatin-M23 [periplasm]

364. cytosine diffusion extracellular to periplasm
   cytosine [extracellular space] <-> cytosine [periplasm]

365. cytosine transport in via proton symport, periplasmatic
   cytosine [periplasm] + proton [periplasm] -> cytosine [cytosol] + proton [cytosol]

366. crotonobetaine diffusion extracellular to periplasm
   crotonobetaine [extracellular space] <-> crotonobetaine [periplasm]

367. Crotonobetaine transport, periplasmatic
   crotonobetaine [cytosol] -> crotonobetaine [periplasm]

368. Cu2+ diffusion extracellular to periplasm
   Cu2+ [extracellular space] <-> Cu2+ [periplasm]

369. Copper transport via ABC system, periplasmatic
   ATP [cytosol] + Cu2+ [periplasm] + Water [cytosol] -> ADP [cytosol] + Cu2+ [cytosol] + proton [cytosol] + hydrogenphosphate [cytosol]

370. Copper export via ATPase, periplasmatic
   ATP [cytosol] + Cu2+ [cytosol] + Water [cytosol] -> ADP [cytosol] + Cu2+ [periplasm] + proton [cytosol] + hydrogenphosphate [cytosol]

371. cerivastatin-M1-glucuronide diffusion extracellular to periplasm
   cerivastatin-M1-glucuronide [extracellular space] <-> cerivastatin-M1-glucuronide [periplasm]

372. Glucuronate transport in via proton symport cerivastatin-M1-glucuronide, periplasmatic
   cerivastatin-M1-glucuronide [periplasm] + proton [periplasm] -> cerivastatin-M1-glucuronide [cytosol] + proton [cytosol]

373. cerivastatin-M23-glucuronide diffusion extracellular to periplasm
   cerivastatin-M23-glucuronide [extracellular space] <-> cerivastatin-M23-glucuronide [periplasm]

374. Glucuronate transport in via proton symport cerivastatin-M23-glucuronide, periplasmatic
   cerivastatin-M23-glucuronide [periplasm] + proton [periplasm] -> cerivastatin-M23-glucuronide [cytosol] + proton [cytosol]

375. Cytidine diffusion extracellular to periplasm
   Cytidine [extracellular space] <-> Cytidine [periplasm]

376. Cytidine Transport in via Proton Symport, Reversible, periplasmatic
   Cytidine [periplasm] + proton [periplasm] <-> Cytidine [cytosol] + proton [cytosol]

377. Deaminated Amiodarone Glucuronide (M14) diffusion extracellular to periplasm
   Deaminated Amiodarone Glucuronide (M14) [extracellular space] <-> Deaminated Amiodarone Glucuronide (M14) [periplasm]

378. Glucuronate transport in via proton symport Deaminated Amiodarone Glucuronide (M14), periplasmatic
   Deaminated Amiodarone Glucuronide (M14) [periplasm] + proton [periplasm] -> Deaminated Amiodarone Glucuronide (M14) [cytosol] + proton [cytosol]

379. beta-glucuronidase reaction product export Deaminated Amiodarone (M5), periplasmatic
   Deaminated Amiodarone (M5) [cytosol] -> Deaminated Amiodarone (M5) [periplasm]

380. Deaminated Amiodarone (M5) diffusion extracellular to periplasm
   Deaminated Amiodarone (M5) [extracellular space] <-> Deaminated Amiodarone (M5) [periplasm]

381. 2-deoxyadenosine diffusion extracellular to periplasm
   2-deoxyadenosine [extracellular space] <-> 2-deoxyadenosine [periplasm]

382. deoxyadenosine transport in via proton symport reversible, periplasmatic
   2-deoxyadenosine [periplasm] + proton [periplasm] <-> 2-deoxyadenosine [cytosol] + proton [cytosol]

383. Diclofenac Acyl Glucuronide diffusion extracellular to periplasm
   Diclofenac Acyl Glucuronide [extracellular space] <-> Diclofenac Acyl Glucuronide [periplasm]

384. Glucuronate transport in via proton symport Diclofenac Acyl Glucuronide, periplasmatic
   Diclofenac Acyl Glucuronide [periplasm] + proton [periplasm] -> Diclofenac Acyl Glucuronide [cytosol] + proton [cytosol]

385. beta-glucuronidase reaction product export Diclofenac, periplasmatic
   Diclofenac [cytosol] -> Diclofenac [periplasm]

386. Diclofenac diffusion extracellular to periplasm
   Diclofenac [extracellular space] <-> Diclofenac [periplasm]

387. deoxycholic acid diffusion extracellular to periplasm
   deoxycholic acid [extracellular space] <-> deoxycholic acid [periplasm]

388. Deoxycytidine diffusion extracellular to periplasm
   Deoxycytidine [extracellular space] <-> Deoxycytidine [periplasm]

389. deoxycytidine transport in via proton symport reversible, periplasmatic
   Deoxycytidine [periplasm] + proton [periplasm] <-> Deoxycytidine [cytosol] + proton [cytosol]

390. Di-N-Desethylamiodarone Glucuronide Conjugate (DDEA_Glc)  diffusion extracellular to periplasm
   Di-N-Desethylamiodarone Glucuronide Conjugate (DDEA_Glc) [extracellular space] <-> Di-N-Desethylamiodarone Glucuronide Conjugate (DDEA_Glc) [periplasm]

391. Glucuronate transport in via proton symport Di-N-Desethylamiodarone Glucuronide Conjugate (DDEA_Glc), periplasmatic
   Di-N-Desethylamiodarone Glucuronide Conjugate (DDEA_Glc) [periplasm] + proton [periplasm] -> Di-N-Desethylamiodarone Glucuronide Conjugate (DDEA_Glc) [cytosol] + proton [cytosol]

392. beta-glucuronidase reaction product export Di-N-Desethylamiodarone (DDEA), periplasmatic
   Di-N-Desethylamiodarone (DDEA) [cytosol] -> Di-N-Desethylamiodarone (DDEA) [periplasm]

393. Di-N-Desethylamiodarone (DDEA)  diffusion extracellular to periplasm
   Di-N-Desethylamiodarone (DDEA) [extracellular space] <-> Di-N-Desethylamiodarone (DDEA) [periplasm]

394. Desmethylastemozole Glucuronide diffusion extracellular to periplasm
   Desmethylastemozole Glucuronide [extracellular space] <-> Desmethylastemozole Glucuronide [periplasm]

395. Glucuronate transport in via proton symport Desmethylastemozole Glucuronide, periplasmatic
   Desmethylastemozole Glucuronide [periplasm] + proton [periplasm] -> Desmethylastemozole Glucuronide [cytosol] + proton [cytosol]

396. beta-glucuronidase reaction product export Desmethylastemizole, periplasmatic
   Desmethylastemizole [cytosol] -> Desmethylastemizole [periplasm]

397. Desmethylastemizole diffusion extracellular to periplasm
   Desmethylastemizole [extracellular space] <-> Desmethylastemizole [periplasm]

398. Gemcitabine diffusion extracellular to periplasm
   Gemcitabine [extracellular space] <-> Gemcitabine [periplasm]

399. Cytidine Deaminase (Gemcitabine), periplasmatic
   Gemcitabine + Water + proton -> 2,2-Difluorodeoxyuridine + Ammonium  (periplasm)

400. 2,2-Difluorodeoxyuridine diffusion extracellular to periplasm
   2,2-Difluorodeoxyuridine [extracellular space] <-> 2,2-Difluorodeoxyuridine [periplasm]

401. glycochenodeoxycholate diffusion extracellular to periplasm
   glycochenodeoxycholate [extracellular space] <-> glycochenodeoxycholate [periplasm]

402. Deoxyguanosine diffusion extracellular to periplasm
   Deoxyguanosine [extracellular space] <-> Deoxyguanosine [periplasm]

403. deoxyguanosine transport in via proton symport, periplasmatic
   Deoxyguanosine [periplasm] + proton [periplasm] -> Deoxyguanosine [cytosol] + proton [cytosol]

404. 5,6-Dihydro-5-fluorouracil diffusion extracellular to periplasm
   5,6-Dihydro-5-fluorouracil [extracellular space] <-> 5,6-Dihydro-5-fluorouracil [periplasm]

405. 5,6-Dihydro 5-Fluoro Uracil Transport via Faciliated Diffusion, periplasmatic
   5,6-Dihydro-5-fluorouracil [periplasm] <-> 5,6-Dihydro-5-fluorouracil [cytosol]

406. Digoxin 16-Glucuronide diffusion extracellular to periplasm
   Digoxin 16-Glucuronide [extracellular space] <-> Digoxin 16-Glucuronide [periplasm]

407. Glucuronate transport in via proton symport Digoxin 16-Glucuronide, periplasmatic
   Digoxin 16-Glucuronide [periplasm] + proton [periplasm] -> Digoxin 16-Glucuronide [cytosol] + proton [cytosol]

408. beta-glucuronidase reaction product export Digoxin, periplasmatic
   Digoxin [cytosol] -> Digoxin [periplasm]

409. Digoxin diffusion extracellular to periplasm
   Digoxin [extracellular space] <-> Digoxin [periplasm]

410. Deoxyinosine diffusion extracellular to periplasm
   Deoxyinosine [extracellular space] <-> Deoxyinosine [periplasm]

411. deoxyinosine transport in via proton symport, periplasmatic
   Deoxyinosine [periplasm] + proton [periplasm] -> Deoxyinosine [cytosol] + proton [cytosol]

412. Deleobuvir Glucuronide diffusion extracellular to periplasm
   Deleobuvir Glucuronide [extracellular space] <-> Deleobuvir Glucuronide [periplasm]

413. Glucuronate transport in via proton symport Deleobuvir Glucuronide, periplasmatic
   Deleobuvir Glucuronide [periplasm] + proton [periplasm] -> Deleobuvir Glucuronide [cytosol] + proton [cytosol]

414. beta-glucuronidase reaction product export Deleobuvir, periplasmatic
   Deleobuvir [cytosol] -> Deleobuvir [periplasm]

415. Deleobuvir diffusion extracellular to periplasm
   Deleobuvir [extracellular space] <-> Deleobuvir [periplasm]

416. Dimethylamine diffusion extracellular to periplasm
   Dimethylamine [extracellular space] <-> Dimethylamine [periplasm]

417. Dimethylamine transport via proton symport, reversible, periplasmatic
   Dimethylamine [periplasm] + proton [periplasm] <-> Dimethylamine [cytosol] + proton [cytosol]

418. Dimethyl sulfoxide diffusion extracellular to periplasm
   Dimethyl sulfoxide [extracellular space] <-> Dimethyl sulfoxide [periplasm]

419. Dimethyl sulfide diffusion extracellular to periplasm
   Dimethyl sulfide [extracellular space] <-> Dimethyl sulfide [periplasm]

420. beta-glucuronidase reaction product export 5-O-Desmethyl Donepezil, periplasmatic
   5-O-Desmethyl Donepezil [cytosol] -> 5-O-Desmethyl Donepezil [periplasm]

421. 5-O-Desmethyl Donepezil diffusion extracellular to periplasm
   5-O-Desmethyl Donepezil [extracellular space] <-> 5-O-Desmethyl Donepezil [periplasm]

422. beta-glucuronidase reaction product export 6-O-Desmethyldonepezil, periplasmatic
   6-O-Desmethyldonepezil [cytosol] -> 6-O-Desmethyldonepezil [periplasm]

423. 6-O-Desmethyldonepezil diffusion extracellular to periplasm
   6-O-Desmethyldonepezil [extracellular space] <-> 6-O-Desmethyldonepezil [periplasm]

424. Donepezil Metabolite M11 diffusion extracellular to periplasm
   Donepezil Metabolite M11 [extracellular space] <-> Donepezil Metabolite M11 [periplasm]

425. Glucuronate transport in via proton symport Donepezil Metabolite M11, periplasmatic
   Donepezil Metabolite M11 [periplasm] + proton [periplasm] -> Donepezil Metabolite M11 [cytosol] + proton [cytosol]

426. Donepezil Metabolite M12 diffusion extracellular to periplasm
   Donepezil Metabolite M12 [extracellular space] <-> Donepezil Metabolite M12 [periplasm]

427. Glucuronate transport in via proton symport Donepezil Metabolite M12, periplasmatic
   Donepezil Metabolite M12 [periplasm] + proton [periplasm] -> Donepezil Metabolite M12 [cytosol] + proton [cytosol]

428. Donepezil Metabolite M13 diffusion extracellular to periplasm
   Donepezil Metabolite M13 [extracellular space] <-> Donepezil Metabolite M13 [periplasm]

429. Glucuronate transport in via proton symport Donepezil Metabolite M13, periplasmatic
   Donepezil Metabolite M13 [periplasm] + proton [periplasm] -> Donepezil Metabolite M13 [cytosol] + proton [cytosol]

430. Donepezil Metabolite M14 diffusion extracellular to periplasm
   Donepezil Metabolite M14 [extracellular space] <-> Donepezil Metabolite M14 [periplasm]

431. Glucuronate transport in via proton symport Donepezil Metabolite M14, periplasmatic
   Donepezil Metabolite M14 [periplasm] + proton [periplasm] -> Donepezil Metabolite M14 [cytosol] + proton [cytosol]

432. beta-glucuronidase reaction product export Donepezil Metabolite M9, periplasmatic
   Donepezil Metabolite M9 [cytosol] -> Donepezil Metabolite M9 [periplasm]

433. Donepezil Metabolite M9 diffusion extracellular to periplasm
   Donepezil Metabolite M9 [extracellular space] <-> Donepezil Metabolite M9 [periplasm]

434. Etravarine Dihydroxylated Glucuronide diffusion extracellular to periplasm
   Etravarine Dihydroxylated Glucuronide [extracellular space] <-> Etravarine Dihydroxylated Glucuronide [periplasm]

435. Glucuronate transport in via proton symport Etravarine Dihydroxylated Glucuronide, periplasmatic
   Etravarine Dihydroxylated Glucuronide [periplasm] + proton [periplasm] -> Etravarine Dihydroxylated Glucuronide [cytosol] + proton [cytosol]

436. beta-glucuronidase reaction product export Etravarine Dihydroxylated (M4  M5  M6), periplasmatic
   Etravarine Dihydroxylated (M4, M5, M6) [cytosol] -> Etravarine Dihydroxylated (M4, M5, M6) [periplasm]

437. Etravarine Dihydroxylated (M4, M5, M6) diffusion extracellular to periplasm
   Etravarine Dihydroxylated (M4, M5, M6) [extracellular space] <-> Etravarine Dihydroxylated (M4, M5, M6) [periplasm]

438. Dihydroxyvoriconazole Glucuronide diffusion extracellular to periplasm
   Dihydroxyvoriconazole Glucuronide [extracellular space] <-> Dihydroxyvoriconazole Glucuronide [periplasm]

439. Glucuronate transport in via proton symport Dihydroxyvoriconazole Glucuronide, periplasmatic
   Dihydroxyvoriconazole Glucuronide [periplasm] + proton [periplasm] -> Dihydroxyvoriconazole Glucuronide [cytosol] + proton [cytosol]

440. beta-glucuronidase reaction product export Dihydroxyvoriconazole, periplasmatic
   Dihydroxyvoriconazole [cytosol] -> Dihydroxyvoriconazole [periplasm]

441. Dihydroxyvoriconazole diffusion extracellular to periplasm
   Dihydroxyvoriconazole [extracellular space] <-> Dihydroxyvoriconazole [periplasm]

442. 2-deoxy-D-ribose diffusion extracellular to periplasm
   2-deoxy-D-ribose [extracellular space] <-> 2-deoxy-D-ribose [periplasm]

443. Deoxyribose transport via ABC system, periplasmatic
   ATP [cytosol] + 2-deoxy-D-ribose [periplasm] + Water [cytosol] -> ADP [cytosol] + 2-deoxy-D-ribose [cytosol] + proton [cytosol] + hydrogenphosphate [cytosol]

444. Deoxyuridine diffusion extracellular to periplasm
   Deoxyuridine [extracellular space] <-> Deoxyuridine [periplasm]

445. deoxyuridine transport in via proton symport, periplasmatic
   Deoxyuridine [periplasm] + proton [periplasm] -> Deoxyuridine [cytosol] + proton [cytosol]

446. Dextrorphan O-Glucuronide diffusion extracellular to periplasm
   Dextrorphan O-Glucuronide [extracellular space] <-> Dextrorphan O-Glucuronide [periplasm]

447. Glucuronate transport in via proton symport Dextrorphan O-Glucuronide, periplasmatic
   Dextrorphan O-Glucuronide [periplasm] + proton [periplasm] -> Dextrorphan O-Glucuronide [cytosol] + proton [cytosol]